One subsystem of EMBL GEMs Aerococcus christensenii CCUG28831, a genome-scale metabolic model of Aerococcus christensenii CCUG28831: 10 reactions and 8 genes.
The model file names no subsystems; reactions are grouped by the subsystem or pathway that their identifiers have in BiGG, VMH, KEGG or MetaCyc, so a group may be only a fragment of its pathway.

- 2 ATP + L-Glutamine + H2O + Bicarbonate -> 2 ADP + Carbamoyl phosphate + L-Glutamate + 2 H+ + Phosphate in the cytosol. Carbamoyl-phosphate synthase (glutamine-hydrolysing) (EC 6.3.5.5), encoded by AWM71_RS03450 [WP_060776666_1] and carB [WP_060776667_1].
- Carbamoyl phosphate + Ornithine <-> L-Citrulline + H+ + Phosphate in the cytosol. Ornithine carbamoyltransferase (EC 2.1.3.3), no gene assigned.
- L-Aspartate + ATP + L-Citrulline -> AMP + N(omega)-(L-Arginino)succinate + H+ + Diphosphate in the cytosol. Argininosuccinate synthase (EC 6.3.4.5), encoded by argH [WP_060776756_1] or WP_060777452.1.
- N(omega)-(L-Arginino)succinate <-> L-Arginine + Fumarate in the cytosol. Argininosuccinate lyase (EC 4.3.2.1), encoded by argH [WP_060776756_1].
- Acetyl-CoA + L-Glutamate -> N-Acetyl-L-glutamate + CoA + H+ in the cytosol. N-acetylglutamate synthase (EC 2.3.1.1), no gene assigned.
- ATP + L-Glutamate -> ADP + L-Glutamate 5-phosphate in the cytosol. Glutamate 5-kinase (EC 2.7.2.11), encoded by proB [WP_061096470_1].
- L-Glutamate 5-phosphate + H+ + NADPH -> L-Glutamate 5-semialdehyde + NADP+ + Phosphate in the cytosol. Glutamate-5-semialdehyde dehydrogenase (EC 1.2.1.41), encoded by AWM71_RS01910 [WP_060776405_1].
- L-Glutamate 5-semialdehyde -> 1-Pyrroline-5-carboxylate + H+ + H2O in the cytosol. L-glutamate 5-semialdehyde dehydratase (spontaneous), spontaneous (no gene).
- 1-Pyrroline-5-carboxylate + 2 H+ + NADPH -> NADP+ + L-Proline in the cytosol. Pyrroline-5-carboxylate reductase (EC 1.5.1.2), encoded by WP_082632674.1.
- Ornithine -> Ammonium + L-Proline in the cytosol. Ornithine cyclodeaminase (EC 4.3.1.12), encoded by WP_060776164.1.

Genes: argH, WP_060777452.1, AWM71_RS03450, carB, AWM71_RS01910, proB, WP_060776164.1, WP_082632674.1

Subsystem: Arginine and proline metabolism